# Biosynthesis of amino acids - Gossypium arboreum (tree cotton)
KEGG pathway gab01230
Organism: Gossypium arboreum (tree cotton) (Eukaryotes > Plants > Eudicots > Mallow family)
Projected from a reference pathway through KEGG orthologs, so not all of it need apply to this organism.
Class: Pathway map

This map presents a modular architecture of the biosynthesis pathways of twenty amino acids, which may be viewed as consisting of the core part and its extensions. The core part is the KEGG module for conversion of three-carbon compounds from glyceraldehyde-3P to pyruvate, together with the pathways around serine and glycine. This KEGG module is the most conserved one in the KEGG MODULE database and is found in almost all the completely sequenced genomes. The extensions are the pathways containing the reaction modules RM001, RM033, RM032, and RM002 for biosynthesis of branched-chain amino acids (left) and basic amino acids (bottom), and the pathways for biosynthesis of histidine and aromatic amino acids (top right). It is interesting to note that the so-called essential amino acids that cannot be synthesized in human and other organisms generally appear in these extensions. Furthermore, the bottom extension of basic amino acids appears to be most divergent containing multiple pathways for lysine biosynthesis and multiple gene sets for arginine biosynthesis.

## Valine/isoleucine biosynthesis, pyruvate => valine / 2-oxobutanoate => isoleucine (module M00019, complete in this genome)
(1) Pyruvate => (S)-2-Acetolactate. (S)-2-Acetolactate + CO2 <=> 2 Pyruvate (R00226, EC 2.2.1.6). Catalysed by acetolactate synthase I/II/III large subunit: 108476256, 108489300; acetolactate synthase I/III small subunit: 108461551, 108474490, 108486967.
(2) (S)-2-Acetolactate <=> 3-Hydroxy-3-methyl-2-oxobutanoic acid (R05071, EC 1.1.1.86). Catalysed by ketol-acid reductoisomerase: 108484082, 108486434, 108489056.
(3) 3-Hydroxy-3-methyl-2-oxobutanoic acid => (R)-2,3-Dihydroxy-3-methylbutanoate. (R)-2,3-Dihydroxy-3-methylbutanoate + NADP+ <=> 3-Hydroxy-3-methyl-2-oxobutanoic acid + NADPH + H+ (R04440, EC 1.1.1.86). Catalysed by ketol-acid reductoisomerase: 108484082, 108486434, 108489056.
- Alternative to steps 2-3: (S)-2-Acetolactate => (R)-2,3-Dihydroxy-3-methylbutanoate. (R)-2,3-Dihydroxy-3-methylbutanoate + NADP+ <=> (S)-2-Acetolactate + NADPH + H+ (R04439, EC 1.1.1.86). Catalysed by ketol-acid reductoisomerase: 108484082, 108486434, 108489056.
(4) (R)-2,3-Dihydroxy-3-methylbutanoate => 3-Methyl-2-oxobutanoic acid. (R)-2,3-Dihydroxy-3-methylbutanoate <=> 3-Methyl-2-oxobutanoic acid + H2O (R04441, EC 4.2.1.9). Catalysed by dihydroxy-acid dehydratase: 108476240, 108489678.
(5) 3-Methyl-2-oxobutanoic acid <=> L-Valine. L-Valine + 2-Oxoglutarate <=> 3-Methyl-2-oxobutanoic acid + L-Glutamate (R01214, EC 2.6.1.42). Catalysed by branched-chain amino acid aminotransferase: 108450202, 108451871, 108466586, 108466951, 108473742, 108475731, 108484743.
(6) New starting compound: 2-Oxobutanoate => (S)-2-Aceto-2-hydroxybutanoate. Pyruvate + 2-Oxobutanoate <=> (S)-2-Aceto-2-hydroxybutanoate + CO2 (R08648, EC 2.2.1.6). Catalysed by acetolactate synthase I/II/III large subunit: 108476256, 108489300; acetolactate synthase I/III small subunit: 108461551, 108474490, 108486967.
(7) (S)-2-Aceto-2-hydroxybutanoate <=> (R)-3-Hydroxy-3-methyl-2-oxopentanoate (R05069, EC 1.1.1.86). Catalysed by ketol-acid reductoisomerase: 108484082, 108486434, 108489056.
(8) (R)-3-Hydroxy-3-methyl-2-oxopentanoate => (R)-2,3-Dihydroxy-3-methylpentanoate. (R)-2,3-Dihydroxy-3-methylpentanoate + NADP+ <=> (R)-3-Hydroxy-3-methyl-2-oxopentanoate + NADPH + H+ (R05068, EC 1.1.1.86). Catalysed by ketol-acid reductoisomerase: 108484082, 108486434, 108489056.
(9) (R)-2,3-Dihydroxy-3-methylpentanoate => (S)-3-Methyl-2-oxopentanoic acid. (R)-2,3-Dihydroxy-3-methylpentanoate <=> (S)-3-Methyl-2-oxopentanoic acid + H2O (R05070, EC 4.2.1.9). Catalysed by dihydroxy-acid dehydratase: 108476240, 108489678.
(10) (S)-3-Methyl-2-oxopentanoic acid <=> L-Isoleucine. L-Isoleucine + 2-Oxoglutarate <=> (S)-3-Methyl-2-oxopentanoic acid + L-Glutamate (R02199, EC 2.6.1.42). Catalysed by branched-chain amino acid aminotransferase: 108450202, 108451871, 108466586, 108466951, 108473742, 108475731, 108484743.

## Lysine biosynthesis, DAP aminotransferase pathway, aspartate => lysine (module M00527, complete in this genome)
(1) L-Aspartate => 4-Phospho-L-aspartate. ATP + L-Aspartate <=> ADP + 4-Phospho-L-aspartate (R00480, EC 2.7.2.4). Catalysed by aspartate kinase: 108457432, 108476875; bifunctional aspartokinase / homoserine dehydrogenase 1: 108465714, 108469815.
(2) 4-Phospho-L-aspartate => L-Aspartate 4-semialdehyde. L-Aspartate 4-semialdehyde + Orthophosphate + NADP+ <=> 4-Phospho-L-aspartate + NADPH + H+ (R02291, EC 1.2.1.11). Catalysed by aspartate-semialdehyde dehydrogenase: 108461227, 108465202.
(3) L-Aspartate 4-semialdehyde => (2S,4S)-4-Hydroxy-2,3,4,5-tetrahydrodipicolinate. L-Aspartate 4-semialdehyde + Pyruvate <=> (2S,4S)-4-Hydroxy-2,3,4,5-tetrahydrodipicolinate + H2O (R10147, EC 4.3.3.7). Catalysed by 4-hydroxy-tetrahydrodipicolinate synthase: 108460712, 108467395.
(4) (2S,4S)-4-Hydroxy-2,3,4,5-tetrahydrodipicolinate => 2,3,4,5-Tetrahydrodipicolinate. 2,3,4,5-Tetrahydrodipicolinate + NAD+ + H2O <=> (2S,4S)-4-Hydroxy-2,3,4,5-tetrahydrodipicolinate + NADH + H+ (R04198, EC 1.17.1.8). Catalysed by 4-hydroxy-tetrahydrodipicolinate reductase: 108467611, 108473729. Alternatively: 2,3,4,5-Tetrahydrodipicolinate + NADP+ + H2O <=> (2S,4S)-4-Hydroxy-2,3,4,5-tetrahydrodipicolinate + NADPH + H+ (R04199, EC 1.17.1.8). Catalysed by 4-hydroxy-tetrahydrodipicolinate reductase: 108467611, 108473729.
(5) 2,3,4,5-Tetrahydrodipicolinate => LL-2,6-Diaminoheptanedioate. LL-2,6-Diaminoheptanedioate + 2-Oxoglutarate <=> 2,3,4,5-Tetrahydrodipicolinate + L-Glutamate + H2O (R07613, EC 2.6.1.83). Catalysed by LL-diaminopimelate aminotransferase: 108451038, 108475958, 108476391.
(6) LL-2,6-Diaminoheptanedioate <=> meso-2,6-Diaminoheptanedioate (R02735, EC 5.1.1.7). Catalysed by diaminopimelate epimerase: 108457888.
(7) meso-2,6-Diaminoheptanedioate => L-Lysine. meso-2,6-Diaminoheptanedioate <=> L-Lysine + CO2 (R00451, EC 4.1.1.20). Catalysed by diaminopimelate decarboxylase: 108463813, 108476498.

## Histidine biosynthesis, PRPP => histidine (module M00026, complete in this genome)
(1) 5-Phospho-alpha-D-ribose 1-diphosphate => 1-(5-Phospho-D-ribosyl)-ATP. 1-(5-Phospho-D-ribosyl)-ATP + Diphosphate <=> ATP + 5-Phospho-alpha-D-ribose 1-diphosphate (R01071, EC 2.4.2.17). Catalysed by ATP phosphoribosyltransferase: 108458072, 108476926.
(2) 1-(5-Phospho-D-ribosyl)-ATP => Phosphoribosyl-AMP. 1-(5-Phospho-D-ribosyl)-ATP + H2O <=> Phosphoribosyl-AMP + Diphosphate (R04035, EC 3.6.1.31). Catalysed by phosphoribosyl-AMP cyclohydrolase / phosphoribosyl-ATP pyrophosphohydrolase: 108454550.
(3) Phosphoribosyl-AMP => 5-(5-Phospho-D-ribosylaminoformimino)-1-(5-phosphoribosyl)-imidazole-4-carboxamide. Phosphoribosyl-AMP + H2O <=> 5-(5-Phospho-D-ribosylaminoformimino)-1-(5-phosphoribosyl)-imidazole-4-carboxamide (R04037, EC 3.5.4.19). Catalysed by phosphoribosyl-AMP cyclohydrolase / phosphoribosyl-ATP pyrophosphohydrolase: 108454550.
(4) 5-(5-Phospho-D-ribosylaminoformimino)-1-(5-phosphoribosyl)-imidazole-4-carboxamide <=> N-(5'-Phospho-D-1'-ribulosylformimino)-5-amino-1-(5''-phospho-D-ribosyl)-4-imidazolecarboxamide (R04640, EC 5.3.1.16). Catalysed by phosphoribosylformimino-5-aminoimidazole carboxamide ribotide isomerase: 108460761.
(5) N-(5'-Phospho-D-1'-ribulosylformimino)-5-amino-1-(5''-phospho-D-ribosyl)-4-imidazolecarboxamide => D-erythro-1-(Imidazol-4-yl)glycerol 3-phosphate. N-(5'-Phospho-D-1'-ribulosylformimino)-5-amino-1-(5''-phospho-D-ribosyl)-4-imidazolecarboxamide + L-Glutamine <=> D-erythro-1-(Imidazol-4-yl)glycerol 3-phosphate + 1-(5'-Phosphoribosyl)-5-amino-4-imidazolecarboxamide + L-Glutamate (R04558, EC 4.3.2.10). Catalysed by imidazole glycerol-phosphate synthase: 108473730, 108489464.
(6) D-erythro-1-(Imidazol-4-yl)glycerol 3-phosphate => 3-(Imidazol-4-yl)-2-oxopropyl phosphate. D-erythro-1-(Imidazol-4-yl)glycerol 3-phosphate <=> 3-(Imidazol-4-yl)-2-oxopropyl phosphate + H2O (R03457, EC 4.2.1.19). Catalysed by imidazoleglycerol-phosphate dehydratase: 108454872.
(7) 3-(Imidazol-4-yl)-2-oxopropyl phosphate => L-Histidinol phosphate. L-Histidinol phosphate + 2-Oxoglutarate <=> 3-(Imidazol-4-yl)-2-oxopropyl phosphate + L-Glutamate (R03243, EC 2.6.1.9). Catalysed by histidinol-phosphate aminotransferase: 108454144.
(8) L-Histidinol phosphate => L-Histidinol. L-Histidinol phosphate + H2O <=> L-Histidinol + Orthophosphate (R03013, EC 3.1.3.15). Catalysed by inositol-phosphate phosphatase / L-galactose 1-phosphate phosphatase / histidinol-phosphatase: 108474730.
(9) L-Histidinol => L-Histidinal. L-Histidinol + NAD+ <=> L-Histidinal + NADH + H+ (R03012, EC 1.1.1.23). Catalysed by histidinol dehydrogenase: 108463769.
(10) L-Histidinal => L-Histidine. L-Histidinal + H2O + NAD+ <=> L-Histidine + NADH + H+ (R01163, EC 1.1.1.23). Catalysed by histidinol dehydrogenase: 108463769.

## Shikimate pathway, phosphoenolpyruvate + erythrose-4P => chorismate (module M00022, complete in this genome)
(1) Phosphoenolpyruvate + D-Erythrose 4-phosphate => 2-Dehydro-3-deoxy-D-arabino-heptonate 7-phosphate. Phosphoenolpyruvate + D-Erythrose 4-phosphate + H2O <=> 2-Dehydro-3-deoxy-D-arabino-heptonate 7-phosphate + Orthophosphate (R01826, EC 2.5.1.54). Catalysed by 3-deoxy-7-phosphoheptulonate synthase: 108456678, 108464222, 108473470.
(2) 2-Dehydro-3-deoxy-D-arabino-heptonate 7-phosphate => 3-Dehydroquinate. 2-Dehydro-3-deoxy-D-arabino-heptonate 7-phosphate <=> 3-Dehydroquinate + Orthophosphate (R03083, EC 4.2.3.4). Catalysed by 3-dehydroquinate synthase: 108473668, 108477880.
(3) 3-Dehydroquinate => 3-Dehydroshikimate. 3-Dehydroquinate <=> 3-Dehydroshikimate + H2O (R03084, EC 4.2.1.10). Catalysed by 3-dehydroquinate dehydratase / shikimate dehydrogenase: 108457513, 108468109.
(4) 3-Dehydroshikimate => Shikimate. Shikimate + NADP+ <=> 3-Dehydroshikimate + NADPH + H+ (R02413, EC 1.1.1.25). Catalysed by 3-dehydroquinate dehydratase / shikimate dehydrogenase: 108457513, 108468109.
(5) Shikimate => Shikimate 3-phosphate. ATP + Shikimate <=> ADP + Shikimate 3-phosphate (R02412, EC 2.7.1.71). Catalysed by shikimate kinase: 108465500, 108479983.
(6) Shikimate 3-phosphate => 5-O-(1-Carboxyvinyl)-3-phosphoshikimate. Phosphoenolpyruvate + Shikimate 3-phosphate <=> Orthophosphate + 5-O-(1-Carboxyvinyl)-3-phosphoshikimate (R03460, EC 2.5.1.19). Catalysed by 3-phosphoshikimate 1-carboxyvinyltransferase: 108460684, 108467256.
(7) 5-O-(1-Carboxyvinyl)-3-phosphoshikimate => Chorismate. 5-O-(1-Carboxyvinyl)-3-phosphoshikimate <=> Chorismate + Orthophosphate (R01714, EC 4.2.3.5). Catalysed by chorismate synthase: 108450154, 108487001, 108487130.

## Tryptophan biosynthesis, chorismate => tryptophan (module M00023, complete in this genome)
(1) Chorismate => Anthranilate. Chorismate + Ammonia <=> Anthranilate + Pyruvate + H2O (R00985, EC 4.1.3.27). Catalysed by anthranilate synthase component I: 108451655, 108489944; anthranilate synthase component II: 108460169, 108486483. Alternatively: Chorismate + L-Glutamine <=> Anthranilate + Pyruvate + L-Glutamate (R00986, EC 4.1.3.27). Catalysed by anthranilate synthase component I: 108451655, 108489944; anthranilate synthase component II: 108460169, 108486483.
(2) Anthranilate => N-(5-Phospho-D-ribosyl)anthranilate. N-(5-Phospho-D-ribosyl)anthranilate + Diphosphate <=> Anthranilate + 5-Phospho-alpha-D-ribose 1-diphosphate (R01073, EC 2.4.2.18). Catalysed by anthranilate phosphoribosyltransferase: 108479660.
(3) N-(5-Phospho-D-ribosyl)anthranilate <=> 1-(2-Carboxyphenylamino)-1-deoxy-D-ribulose 5-phosphate (R03509, EC 5.3.1.24). Catalysed by phosphoribosylanthranilate isomerase: 108459488, 108464319.
(4) 1-(2-Carboxyphenylamino)-1-deoxy-D-ribulose 5-phosphate => Indoleglycerol phosphate. 1-(2-Carboxyphenylamino)-1-deoxy-D-ribulose 5-phosphate <=> Indoleglycerol phosphate + CO2 + H2O (R03508, EC 4.1.1.48). Catalysed by indole-3-glycerol phosphate synthase: 108457710, 108470671.
(5) Indoleglycerol phosphate => L-Tryptophan. L-Serine + Indoleglycerol phosphate <=> L-Tryptophan + D-Glyceraldehyde 3-phosphate + H2O (R02722, EC 4.2.1.20). Catalysed by tryptophan synthase alpha chain: 108467728; tryptophan synthase beta chain: 108460030, 108463826; tryptophan synthase beta chain: 108450714.

## Ornithine biosynthesis, glutamate => ornithine (module M00028, complete in this genome)
(1) L-Glutamate => N-Acetyl-L-glutamate. Acetyl-CoA + L-Glutamate <=> CoA + N-Acetyl-L-glutamate (R00259, EC 2.3.1.1). Catalysed by glutamate N-acetyltransferase / amino-acid N-acetyltransferase: 108456827; amino-acid N-acetyltransferase: 108460944, 108470287, 108472003.
(2) N-Acetyl-L-glutamate => N-Acetyl-L-glutamate 5-phosphate. ATP + N-Acetyl-L-glutamate <=> ADP + N-Acetyl-L-glutamate 5-phosphate (R02649, EC 2.7.2.8). Catalysed by acetylglutamate kinase: 108464245.
(3) N-Acetyl-L-glutamate 5-phosphate => N-Acetyl-L-glutamate 5-semialdehyde. N-Acetyl-L-glutamate 5-semialdehyde + Orthophosphate + NADP+ <=> N-Acetyl-L-glutamate 5-phosphate + NADPH + H+ (R03443, EC 1.2.1.38). Catalysed by N-acetyl-gamma-glutamyl-phosphate reductase: 108461612.
(4) N-Acetyl-L-glutamate 5-semialdehyde => N-Acetylornithine. N-Acetylornithine + 2-Oxoglutarate <=> N-Acetyl-L-glutamate 5-semialdehyde + L-Glutamate (R02283, EC 2.6.1.11). Catalysed by acetylornithine aminotransferase: 108457425.
(5) N-Acetylornithine => L-Ornithine. N-Acetylornithine + H2O <=> Acetate + L-Ornithine (R00669, EC 3.5.1.14, 3.5.1.16). Catalysed by acetylornithine deacetylase: 108480089; aminoacylase: 108457661, 108460705, 108464322, 108474591. Alternatively: N-Acetylornithine + L-Glutamate <=> L-Ornithine + N-Acetyl-L-glutamate (R02282, EC 2.3.1.35). Catalysed by glutamate N-acetyltransferase / amino-acid N-acetyltransferase: 108456827.

## Glycolysis, core module involving three-carbon compounds (module M00002, complete in this genome)
(1) Glycerone phosphate <=> D-Glyceraldehyde 3-phosphate. D-Glyceraldehyde 3-phosphate <=> Glycerone phosphate (R01015, EC 5.3.1.1). Catalysed by triosephosphate isomerase (TIM): 108449994, 108457660, 108461390, 108466922, 108469060, 108483046.
(2) D-Glyceraldehyde 3-phosphate <=> 3-Phospho-D-glyceroyl phosphate. D-Glyceraldehyde 3-phosphate + Orthophosphate + NAD+ <=> 3-Phospho-D-glyceroyl phosphate + NADH + H+ (R01061, EC 1.2.1.12). Catalysed by glyceraldehyde 3-phosphate dehydrogenase (phosphorylating): 108453754, 108456798, 108460495, 108461597, 108463768, 108464383, 108474213, 108476285, 108479997.
(3) 3-Phospho-D-glyceroyl phosphate <=> 3-Phospho-D-glycerate. ATP + 3-Phospho-D-glycerate <=> ADP + 3-Phospho-D-glyceroyl phosphate (R01512, EC 2.7.2.3). Catalysed by phosphoglycerate kinase: 108450419, 108467085, 108467103.
(4) 3-Phospho-D-glycerate <=> 2-Phospho-D-glycerate. 2-Phospho-D-glycerate <=> 3-Phospho-D-glycerate (R01518, EC 5.4.2.11, 5.4.2.12). Catalysed by 2,3-bisphosphoglycerate-dependent phosphoglycerate mutase: 108469931, 108483979; 2,3-bisphosphoglycerate-independent phosphoglycerate mutase: 108463902, 108476273, 108488716; 2,3-bisphosphoglycerate-dependent phosphoglycerate mutase: 108472447.
(5) 2-Phospho-D-glycerate <=> Phosphoenolpyruvate. 2-Phospho-D-glycerate <=> Phosphoenolpyruvate + H2O (R00658, EC 4.2.1.11). Catalysed by enolase 1/2/3: 108449952, 108454026, 108459500, 108467171, 108473985, 108484057.
(6) Phosphoenolpyruvate => Pyruvate. ATP + Pyruvate <=> ADP + Phosphoenolpyruvate (R00200, EC 2.7.1.40). Catalysed by pyruvate kinase: 108450079, 108452889, 108453232, 108454492, 108461653, 108464503, 108467225, 108467275, 108467328, 108468526, 108476035, 108479614, 108479706, 108483291, 108483486, 108486893, 108489203.

## Threonine biosynthesis, aspartate => homoserine => threonine (module M00018, complete in this genome)
(1) L-Aspartate => 4-Phospho-L-aspartate. Reaction R00480 (108457432, 108476875, 108465714, 108469815), as in step 1 of module M00527.
(2) 4-Phospho-L-aspartate => L-Aspartate 4-semialdehyde. Reaction R02291 (108461227, 108465202), as in step 2 of module M00527.
(3) L-Aspartate 4-semialdehyde => L-Homoserine. L-Homoserine + NAD+ <=> L-Aspartate 4-semialdehyde + NADH + H+ (R01773, EC 1.1.1.3). Catalysed by bifunctional aspartokinase / homoserine dehydrogenase 1: 108465714, 108469815. Alternatively: L-Homoserine + NADP+ <=> L-Aspartate 4-semialdehyde + NADPH + H+ (R01775, EC 1.1.1.3). Catalysed by bifunctional aspartokinase / homoserine dehydrogenase 1: 108465714, 108469815.
(4) L-Homoserine => O-Phospho-L-homoserine. ATP + L-Homoserine <=> ADP + O-Phospho-L-homoserine (R01771, EC 2.7.1.39). Catalysed by homoserine kinase: 108476016.
(5) O-Phospho-L-homoserine => L-Threonine. O-Phospho-L-homoserine + H2O <=> L-Threonine + Orthophosphate (R01466, EC 4.2.3.1). Catalysed by threonine synthase: 108474053, 108486453.

## Pentose phosphate pathway, non-oxidative phase, fructose-6P => ribose-5P (module M00007, complete in this genome)
(1) D-Fructose 6-phosphate + D-Glyceraldehyde 3-phosphate <=> D-Erythrose 4-phosphate + D-Xylulose 5-phosphate (R01067, EC 2.2.1.1). Catalysed by transketolase: 108450802, 108460516, 108460654.
(2) D-Erythrose 4-phosphate + D-Fructose 6-phosphate <=> Sedoheptulose 7-phosphate + D-Glyceraldehyde 3-phosphate. Sedoheptulose 7-phosphate + D-Glyceraldehyde 3-phosphate <=> D-Erythrose 4-phosphate + D-Fructose 6-phosphate (R08575, EC 2.2.1.2). Catalysed by transaldolase: 108454373, 108460687, 108482913.
(3) Sedoheptulose 7-phosphate + D-Glyceraldehyde 3-phosphate <=> D-Ribose 5-phosphate + D-Xylulose 5-phosphate (R01641, EC 2.2.1.1). Catalysed by transketolase: 108450802, 108460516, 108460654.
(4) D-Xylulose 5-phosphate <=> D-Ribulose 5-phosphate. D-Ribulose 5-phosphate <=> D-Xylulose 5-phosphate (R01529, EC 5.1.3.1). Catalysed by ribulose-phosphate 3-epimerase: 108468782, 108479667, 108486705.
(5) D-Ribulose 5-phosphate <=> D-Ribose 5-phosphate. D-Ribose 5-phosphate <=> D-Ribulose 5-phosphate (R01056, EC 5.3.1.6). Catalysed by ribose 5-phosphate isomerase A: 108463953, 108469986, 108473884, 108474820, 108477146, 108484044.

## Citrate cycle, first carbon oxidation, oxaloacetate => 2-oxoglutarate (module M00010, complete in this genome)
(1) Oxaloacetate + Acetyl-CoA => Citrate. Citrate + CoA <=> Acetyl-CoA + H2O + Oxaloacetate (R00351, EC 2.3.3.1). Catalysed by citrate synthase: 108453498, 108471646.
(2) Citrate => Isocitrate. Citrate <=> cis-Aconitate + H2O (R01325, EC 4.2.1.3). Catalysed by aconitate hydratase: 108453061, 108453591, 108456604, 108479334, 108479341. Then: Isocitrate <=> cis-Aconitate + H2O (R01900, EC 4.2.1.3). Catalysed by aconitate hydratase: 108453061, 108453591, 108456604, 108479334, 108479341. Alternatively: Citrate <=> Isocitrate (R01324, EC 4.2.1.3). Catalysed by aconitate hydratase: 108453061, 108453591, 108456604, 108479334, 108479341.
(3) Isocitrate => 2-Oxoglutarate. Isocitrate + NADP+ <=> Oxalosuccinate + NADPH + H+ (R01899, EC 1.1.1.42). Catalysed by isocitrate dehydrogenase: 108454073, 108464309, 108466014, 108487334. Then: Oxalosuccinate <=> 2-Oxoglutarate + CO2 (R00268, EC 1.1.1.42). Catalysed by isocitrate dehydrogenase: 108454073, 108464309, 108466014, 108487334. Alternatively: Isocitrate + NADP+ <=> 2-Oxoglutarate + CO2 + NADPH + H+ (R00267, EC 1.1.1.42). Catalysed by isocitrate dehydrogenase: 108454073, 108464309, 108466014, 108487334. Alternatively: Isocitrate + NAD+ <=> 2-Oxoglutarate + CO2 + NADH + H+ (R00709, EC 1.1.1.41). Catalysed by isocitrate dehydrogenase (NAD+): 108453036, 108457706, 108478181, 108478319.

## Phenylalanine biosynthesis, chorismate => arogenate => phenylalanine (module M00910, complete in this genome)
(1) Chorismate <=> Prephenate (R01715, EC 5.4.99.5). Catalysed by chorismate mutase: 108461329, 108470420, 108470959, 108474145, 108484301.
(2) Prephenate => L-Arogenate. Oxaloacetate + L-Arogenate <=> L-Aspartate + Prephenate (R01731, EC 2.6.1.78). Catalysed by bifunctional aspartate aminotransferase and glutamate/aspartate-prephenate aminotransferase: 108464392, 108467508. Alternatively: L-Arogenate + 2-Oxoglutarate <=> Prephenate + L-Glutamate (R07276, EC 2.6.1.79). Catalysed by bifunctional aspartate aminotransferase and glutamate/aspartate-prephenate aminotransferase: 108464392, 108467508.
(3) L-Arogenate => L-Phenylalanine. L-Arogenate <=> L-Phenylalanine + H2O + CO2 (R00691, EC 4.2.1.51, 4.2.1.91). Catalysed by arogenate/prephenate dehydratase: 108455064, 108455535, 108456776, 108465288, 108467767, 108486235.

## Serine biosynthesis, glycerate-3P => serine (module M00020, complete in this genome)
(1) 3-Phospho-D-glycerate <=> 3-Phosphonooxypyruvate. 3-Phospho-D-glycerate + NAD+ <=> 3-Phosphonooxypyruvate + NADH + H+ (R01513, EC 1.1.1.95). Catalysed by D-3-phosphoglycerate dehydrogenase / 2-oxoglutarate reductase: 108460062, 108479886, 108484569, 108486367.
(2) 3-Phosphonooxypyruvate <=> O-Phospho-L-serine. O-Phospho-L-serine + 2-Oxoglutarate <=> 3-Phosphonooxypyruvate + L-Glutamate (R04173, EC 2.6.1.52). Catalysed by phosphoserine aminotransferase: 108466999.
(3) O-Phospho-L-serine => L-Serine. O-Phospho-L-serine + H2O <=> L-Serine + Orthophosphate (R00582, EC 3.1.3.3). Catalysed by phosphoserine phosphatase: 108458223, 108478541, 108484030.

## Proline biosynthesis, glutamate => proline (module M00015, complete in this genome)
(1) L-Glutamate => L-Glutamyl 5-phosphate. ATP + L-Glutamate <=> ADP + L-Glutamyl 5-phosphate (R00239, EC 2.7.2.11). Catalysed by delta-1-pyrroline-5-carboxylate synthetase: 108460513, 108463517, 108464374, 108472424.
(2) L-Glutamyl 5-phosphate => L-Glutamate 5-semialdehyde. L-Glutamate 5-semialdehyde + Orthophosphate + NADP+ <=> L-Glutamyl 5-phosphate + NADPH + H+ (R03313, EC 1.2.1.41). Catalysed by delta-1-pyrroline-5-carboxylate synthetase: 108460513, 108463517, 108464374, 108472424.
(3) L-Glutamate 5-semialdehyde => (S)-1-Pyrroline-5-carboxylate. L-Glutamate 5-semialdehyde <=> (S)-1-Pyrroline-5-carboxylate + H2O (R03314). Non-enzymatic.
(4) (S)-1-Pyrroline-5-carboxylate => L-Proline. L-Proline + NADP+ <=> (S)-1-Pyrroline-5-carboxylate + NADPH + H+ (R01251, EC 1.5.1.2). Catalysed by pyrroline-5-carboxylate reductase: 108454496.

## Arginine biosynthesis, ornithine => arginine (module M00844, complete in this genome)
(1) Carbamoyl phosphate + L-Ornithine => L-Citrulline. Carbamoyl phosphate + L-Ornithine <=> Orthophosphate + L-Citrulline (R01398, EC 2.1.3.3). Catalysed by ornithine carbamoyltransferase: 108486405.
(2) L-Citrulline + L-Aspartate => N-(L-Arginino)succinate. ATP + L-Citrulline + L-Aspartate <=> AMP + Diphosphate + N-(L-Arginino)succinate (R01954, EC 6.3.4.5). Catalysed by argininosuccinate synthase: 108459550.
(3) N-(L-Arginino)succinate => L-Arginine + Fumarate. N-(L-Arginino)succinate <=> Fumarate + L-Arginine (R01086, EC 4.3.2.1). Catalysed by argininosuccinate lyase: 108480122.

## Cysteine biosynthesis, serine => cysteine (module M00021, complete in this genome)
(1) L-Serine => O-Acetyl-L-serine. L-Serine + Acetyl-CoA <=> O-Acetyl-L-serine + CoA (R00586, EC 2.3.1.30). Catalysed by serine O-acetyltransferase: 108461842, 108463761, 108483085, 108483295.
(2) O-Acetyl-L-serine + Hydrogen sulfide => L-Cysteine. O-Acetyl-L-serine + Hydrogen sulfide <=> L-Cysteine + Acetate (R00897, EC 2.5.1.47). Catalysed by cysteine synthase: 108453999, 108456754, 108461273, 108463981, 108464016, 108470187, 108489559; L-3-cyanoalanine synthase/ cysteine synthase: 108473707, 108473708.

## Methionine biosynthesis, aspartate => homoserine => methionine (module M00017, partly present)
(1) L-Aspartate => 4-Phospho-L-aspartate. Reaction R00480 (108457432, 108476875, 108465714, 108469815), as in step 1 of module M00527.
(2) 4-Phospho-L-aspartate => L-Aspartate 4-semialdehyde. Reaction R02291 (108461227, 108465202), as in step 2 of module M00527.
(3) L-Aspartate 4-semialdehyde => L-Homoserine. Reaction R01773 (108465714, 108469815), as in step 3 of module M00018. Alternatively: Reaction R01775 (108465714, 108469815), as in step 3 of module M00018.
(4) L-Homoserine => O-Succinyl-L-homoserine. Reaction R01777. No gene is listed for this step.
(5) O-Succinyl-L-homoserine => L-Cystathionine. O-Succinyl-L-homoserine + L-Cysteine <=> L-Cystathionine + Succinate (R03260, EC 2.5.1.48). Catalysed by cystathionine gamma-synthase: 108460914, 108487576.
(6) From the product of step 3: L-Homoserine => O-Phospho-L-homoserine. Reaction R01771 (108476016), as in step 4 of module M00018.
(7) O-Phospho-L-homoserine => L-Cystathionine. Reaction R13363. No gene is listed for this step.
(8) L-Cystathionine => L-Homocysteine. L-Cystathionine + H2O <=> L-Homocysteine + Ammonia + Pyruvate (R01286, EC 4.4.1.13). Catalysed by cysteine-S-conjugate beta-lyase: 108470475.
(9) L-Homocysteine => L-Methionine. 5-Methyltetrahydropteroyltri-L-glutamate + L-Homocysteine <=> Tetrahydropteroyltri-L-glutamate + L-Methionine (R04405, EC 2.1.1.14). Catalysed by 5-methyltetrahydropteroyltriglutamate--homocysteine methyltransferase: 108457383, 108460205, 108463815, 108464135, 108469615, 108473571.

## Phenylalanine biosynthesis, chorismate => phenylpyruvate => phenylalanine (module M00024, partly present)
(1) Chorismate => Prephenate. Reaction R01715 (108461329, 108470420, 108470959, 108474145, 108484301), as in step 1 of module M00910.
(2) Prephenate => Phenylpyruvate. Prephenate <=> Phenylpyruvate + H2O + CO2 (R01373, EC 4.2.1.51, 4.2.1.91). Catalysed by arogenate/prephenate dehydratase: 108455064, 108455535, 108456776, 108465288, 108467767, 108486235.
(3) Phenylpyruvate => L-Phenylalanine. L-Phenylalanine + 2-Oxoglutarate <=> Phenylpyruvate + L-Glutamate (R00694, EC 2.6.1.1, 2.6.1.9). Catalysed by aspartate aminotransferase, chloroplastic: 108474060, 108484612; histidinol-phosphate aminotransferase: 108454144; aspartate aminotransferase, cytoplasmic: 108450294, 108452303, 108486696; aspartate aminotransferase, mitochondrial: 108456935, 108488684; bifunctional aspartate aminotransferase and glutamate/aspartate-prephenate aminotransferase: 108464392, 108467508.

## Isoleucine biosynthesis, pyruvate => 2-oxobutanoate (module M00535, partly present)
(1) Pyruvate => (R)-2-Methylmalate. Reaction R07399. No gene is listed for this step.
(2) (R)-2-Methylmalate => 2-Methylmaleate. (R)-2-Methylmalate <=> 2-Methylmaleate + H2O (R03896, EC 4.2.1.35). Catalysed by 3-isopropylmalate/(R)-2-methylmalate dehydratase large subunit: 108457374, 108457512, 108457514; 3-isopropylmalate/(R)-2-methylmalate dehydratase small subunit: 108474258, 108474648.
(3) 2-Methylmaleate => D-erythro-3-Methylmalate. 2-Methylmaleate + H2O <=> D-erythro-3-Methylmalate (R03898, EC 4.2.1.35). Catalysed by 3-isopropylmalate/(R)-2-methylmalate dehydratase large subunit: 108457374, 108457512, 108457514; 3-isopropylmalate/(R)-2-methylmalate dehydratase small subunit: 108474258, 108474648.
(4) D-erythro-3-Methylmalate => 2-Oxobutanoate. 2-Oxobutanoate + CO2 + NADH + H+ <=> D-erythro-3-Methylmalate + NAD+ (R00994, EC 1.1.1.85). Catalysed by 3-isopropylmalate dehydrogenase: 108489575.

## Further reactions
- N-Acetyl-L-citrulline => L-Citrulline. N-Acetyl-L-citrulline + H2O <=> Acetate + L-Citrulline (R09107, EC 3.5.1.16). Catalysed by acetylornithine deacetylase: 108480089.
- L-Threonine => 2-Oxobutanoate. L-Threonine <=> 2-Oxobutanoate + Ammonia (R00996, EC 4.3.1.19). Catalysed by threonine dehydratase: 108454355, 108460718.
- L-Methionine => S-Adenosyl-L-methionine. Orthophosphate + Diphosphate + S-Adenosyl-L-methionine <=> ATP + L-Methionine + H2O (R00177, EC 2.5.1.6). Catalysed by S-adenosylmethionine synthetase: 108450559, 108453050, 108458097, 108458124, 108469772, 108471143, 108474067, 108476119, 108479327.
- L-Arginine => L-Ornithine + Urea. L-Arginine + H2O <=> L-Ornithine + Urea (R00551, EC 3.5.3.1). Catalysed by arginase: 108476585.
- D-Fructose 6-phosphate <=> D-Fructose 1,6-bisphosphate. ATP + D-Fructose 6-phosphate <=> ADP + D-Fructose 1,6-bisphosphate (R00756, EC 2.7.1.11). Catalysed by 6-phosphofructokinase 1: 108453724, 108459956, 108461379, 108462462, 108466449, 108485440, 108486422, 108486656.
- D-Fructose 1,6-bisphosphate <=> D-Glyceraldehyde 3-phosphate. D-Fructose 1,6-bisphosphate <=> Glycerone phosphate + D-Glyceraldehyde 3-phosphate (R01068, EC 4.1.2.13). Catalysed by fructose-bisphosphate aldolase, class I: 108453493, 108453781, 108460443, 108461375, 108463075, 108464159, 108466722, 108479225.
- 3-(4-Hydroxyphenyl)pyruvate => L-Tyrosine. L-Tyrosine + 2-Oxoglutarate <=> 3-(4-Hydroxyphenyl)pyruvate + L-Glutamate (R00734, EC 2.6.1.1, 2.6.1.9). Catalysed by aspartate aminotransferase, chloroplastic: 108474060, 108484612; histidinol-phosphate aminotransferase: 108454144; aspartate aminotransferase, cytoplasmic: 108450294, 108452303, 108486696; aspartate aminotransferase, mitochondrial: 108456935, 108488684; bifunctional aspartate aminotransferase and glutamate/aspartate-prephenate aminotransferase: 108464392, 108467508.
- L-Arogenate => L-Tyrosine. L-Arogenate + NADP+ <=> L-Tyrosine + CO2 + NADPH + H+ (R00733, EC 1.3.1.78). Catalysed by arogenate dehydrogenase (NADP+), plant: 108450113, 108453256, 108454509.
- D-Ribose 5-phosphate => 5-Phospho-alpha-D-ribose 1-diphosphate. ATP + D-Ribose 5-phosphate <=> AMP + 5-Phospho-alpha-D-ribose 1-diphosphate (R01049, EC 2.7.6.1). Catalysed by ribose-phosphate pyrophosphokinase: 108457647, 108467994, 108475060, 108475144, 108477167.
- 3-Methyl-2-oxobutanoic acid => alpha-Isopropylmalate. alpha-Isopropylmalate + CoA <=> Acetyl-CoA + 3-Methyl-2-oxobutanoic acid + H2O (R01213, EC 2.3.3.13). Catalysed by 2-isopropylmalate synthase: 108450524, 108489254.
- alpha-Isopropylmalate => (2R,3S)-3-Isopropylmalate. (2R,3S)-3-Isopropylmalate <=> alpha-Isopropylmalate (R10170, EC 4.2.1.33). Catalysed by 3-isopropylmalate/(R)-2-methylmalate dehydratase large subunit: 108457374, 108457512, 108457514; 3-isopropylmalate/(R)-2-methylmalate dehydratase small subunit: 108474258, 108474648.
- (2R,3S)-3-Isopropylmalate => 4-Methyl-2-oxopentanoate. (2R,3S)-3-Isopropylmalate + NAD+ <=> 4-Methyl-2-oxopentanoate + CO2 + NADH + H+ (R10052, EC 1.1.1.85). Catalysed by 3-isopropylmalate dehydrogenase: 108489575.
- L-Aspartate <=> Oxaloacetate. L-Aspartate + 2-Oxoglutarate <=> Oxaloacetate + L-Glutamate (R00355, EC 2.6.1.1). Catalysed by aspartate aminotransferase, chloroplastic: 108474060, 108484612; aspartate aminotransferase, cytoplasmic: 108450294, 108452303, 108486696; aspartate aminotransferase, mitochondrial: 108456935, 108488684.
- L-Aspartate => L-Asparagine. ATP + L-Aspartate + L-Glutamine + H2O <=> AMP + Diphosphate + L-Asparagine + L-Glutamate (R00578, EC 6.3.5.4). Catalysed by asparagine synthase (glutamine-hydrolysing): 108450011, 108452463, 108454333, 108479204, 108484519, 108486929, 108489455.
- L-Glutamate => L-Glutamine. ATP + L-Glutamate + Ammonia <=> ADP + Orthophosphate + L-Glutamine (R00253, EC 6.3.1.2). Catalysed by glutamine synthetase: 108452012, 108454683, 108455480, 108460245, 108462898, 108475410, 108482015.
- L-Threonine <=> Glycine. L-Threonine <=> Glycine + Acetaldehyde (R00751, EC 4.1.2.48). Catalysed by threonine aldolase: 108460748, 108461219, 108472727.
- Glycine <=> L-Serine. 5,10-Methylenetetrahydrofolate + Glycine + H2O <=> Tetrahydrofolate + L-Serine (R00945, EC 2.1.2.1). Catalysed by glycine hydroxymethyltransferase: 108453532, 108456985, 108460652, 108464541, 108474114, 108475949, 108479659, 108486534, 108489305.
- L-Serine => Pyruvate. L-Serine <=> Pyruvate + Ammonia (R00220, EC 4.3.1.19). Catalysed by threonine dehydratase: 108454355, 108460718.
- 2-Oxoglutarate <=> L-Glutamate. L-Alanine + 2-Oxoglutarate <=> Pyruvate + L-Glutamate (R00258, EC 2.6.1.2). Catalysed by alanine transaminase: 108453463, 108487306; glutamate--glyoxylate aminotransferase: 108473496.
- (S)-1-Pyrroline-5-carboxylate => L-Proline. L-Proline + NAD+ <=> (S)-1-Pyrroline-5-carboxylate + NADH + H+ (R01248, EC 1.5.1.2). Catalysed by pyrroline-5-carboxylate reductase: 108454496.
- O-Phospho-L-serine => L-Cysteine. O-Phospho-L-serine + Hydrogen sulfide <=> L-Cysteine + Orthophosphate (R07274, EC 2.5.1.47). Catalysed by cysteine synthase: 108453999, 108456754, 108461273, 108463981, 108464016, 108470187, 108489559.
- O-Acetyl-L-serine => S-Sulfo-L-cysteine. O-Acetyl-L-serine + Thiosulfate <=> S-Sulfo-L-cysteine + Acetate (R03132, EC 2.5.1.144). Catalysed by S-sulfo-L-cysteine synthase (O-acetyl-L-serine-dependent): 108464072.
- L-Histidinol => L-Histidine. L-Histidinol + 2 NAD+ + H2O <=> L-Histidine + 2 NADH + 2 H+ (R01158, EC 1.1.1.23). Catalysed by histidinol dehydrogenase: 108463769.
- L-Leucine <=> 4-Methyl-2-oxopentanoate. L-Leucine + 2-Oxoglutarate <=> 4-Methyl-2-oxopentanoate + L-Glutamate (R01090, EC 2.6.1.42). Catalysed by branched-chain amino acid aminotransferase: 108450202, 108451871, 108466586, 108466951, 108473742, 108475731, 108484743.

## Other genes on the map
- 108479092: glutamate synthase 1 [NADH], chloroplastic isoform X1 [K00264; EC 1.4.1.14]

## Modules complete in this genome
- Lysine biosynthesis, DAP aminotransferase pathway, aspartate => lysine (M00527)
- Valine/isoleucine biosynthesis, pyruvate => valine / 2-oxobutanoate => isoleucine (M00019)
- Serine biosynthesis, glycerate-3P => serine (M00020)
- Cysteine biosynthesis, serine => cysteine (M00021)
- Shikimate pathway, phosphoenolpyruvate + erythrose-4P => chorismate (M00022)
- Tryptophan biosynthesis, chorismate => tryptophan (M00023)
- Histidine biosynthesis, PRPP => histidine (M00026)
- Ornithine biosynthesis, glutamate => ornithine (M00028)
- Tyrosine biosynthesis, chorismate => arogenate => tyrosine (M00040)
- Citrate cycle, first carbon oxidation, oxaloacetate => 2-oxoglutarate (M00010)
- Glycolysis, core module involving three-carbon compounds (M00002)
- PRPP biosynthesis, ribose-5P => PRPP (M00005)
- Pentose phosphate pathway, non-oxidative phase, fructose-6P => ribose-5P (M00007)
- Proline biosynthesis, glutamate => proline (M00015)
- Threonine biosynthesis, aspartate => homoserine => threonine (M00018)
- Isoleucine biosynthesis, threonine => 2-oxobutanoate => isoleucine (M00570)
- Leucine biosynthesis, 2-oxoisovalerate => 2-oxoisocaproate (M00432)
- Arginine biosynthesis, ornithine => arginine (M00844)
- Phenylalanine biosynthesis, chorismate => arogenate => phenylalanine (M00910)
